lb-wt_stationary_phaseContext_Model (extrevaro/e-merlin): Alternate Carbon and Nitrogen source, Hydroxy proline metabolism
Organism: Pseudomonas putida KT2440
3 reactions and 3 genes.
The model file names no subsystems; reactions are grouped by the subsystem or pathway that their identifiers have in BiGG, VMH, KEGG or MetaCyc, so a group may be only a fragment of its pathway.

reaction | equation | compartment | EC | gene rule | PMID
4HPROE: 4 hydroxyproline epimerase | Trans 4 Hydroxy L proline C5H9NO3 <-> Cis 4 Hydroxy D proline | cytosol | - | PP_1258 | -
4HDPROO: Cis 4 hydroxy D proline oxidase | Cis 4 Hydroxy D proline + 2 Ferricytochrome c C42H52FeN8O6S2 -> 1 pyrroline 4 hydroxy 2 carboxylate + 2 Ferrocytochrome c C42H53FeN8O6S2 + H+ | cytosol | - | PP_1255 | -
1PY4h3cAH: 1 Pyrroline 4 hydroxy 2 carboxylate aminohydrolase  decyclizing | 1 pyrroline 4 hydroxy 2 carboxylate + H+ + H2O -> 2 5 Dioxopentanoate C5H5O4 + Ammonium | cytosol | - | PP_1257 | -